One subsystem of bin_026 (David-Lee86/min-com-choc), a genome-scale metabolic model of an organism or community that the file does not name: 6 reactions and 14 genes.

1. 2-iminoacetate synthase
   S-adenosyl-L-methionine + L-tyrosine + NADPH -> 2-iminoacetate + 4-methylphenol + 5'-deoxyadenosine + L-methionine + NADP+ + H+  (cytosol)
   Genes: bin_026_contig237_4736_5149_-

2. thiazole synthase
   1-deoxy-D-xylulose 5-phosphate + 2-iminoacetate + a thiocarboxylated-[ThiS sulfur-carrier protein] -> 2-[(2R,5Z)-2-carboxy-4-methylthiazol-5(2H)-ylidene]ethyl phosphate + 2 H2O + a [ThiS sulfur-carrier protein]  (cytosol)
   Genes: bin_026_contig237_5191_5448_-

3. ATP:[ThiS] adenylyltransferase
   a [ThiS sulfur-carrier protein] + ATP + H+ -> a carboxy-adenylated-[ThiS sulfur-carrier protein] + diphosphate  (cytosol)
   Genes: bin_026_contig110_4969_5721_-

4. RXN-9788
   a [ThiI sulfur-carrier protein]-S-sulfanyl-L-cysteine + a carboxy-adenylated-[ThiS sulfur-carrier protein] + 2 a reduced ferredoxin [iron-sulfur] cluster -> a thiocarboxylated-[ThiS sulfur-carrier protein] + a [ThiI sulfur-carrier protein]-L-cysteine + AMP + 2 an oxidized ferredoxin [iron-sulfur] cluster  (cytosol)

5. cysteine:[ThiI sulfur-carrier protein]-L-cysteine sulfurtransferase desulfurase
   L-cysteine + a [ThiI sulfur-carrier protein]-L-cysteine -> L-alanine + a [ThiI sulfur-carrier protein]-S-sulfanyl-L-cysteine  (cytosol)
   Genes: (bin_026_contig191_5283_5525_+) or (bin_026_contig327_8935_9300_+) or (bin_026_contig327_9317_9835_+) or (bin_026_contig443_565_837_-) or (bin_026_contig57_26036_26356_-) or (bin_026_contig57_26377_26523_-) or (bin_026_contig57_25336_26076_-) or (bin_026_contig154_427_1530_-) or (bin_026_contig443_956_1852_-)

6. 1-Deoxy-D-xylulose-5-phosphate pyruvate-lyase (carboxylating)
   H+ + pyruvate + D-glyceraldehyde 3-phosphate -> 1-deoxy-D-xylulose 5-phosphate + CO2  (cytosol)
   Genes: (bin_026_contig258_21800_23269_-) or (bin_026_contig258_23311_23664_-)

Subsystem: thiazole component of thiamine diphosphate biosynthesis I